One subsystem of PlantCoreMetabolism v1.3.0 (cropsinsilico/ODE_FBA_Photosynthesis2021), a genome-scale metabolic model of an organism or community that the file does not name: 3 reactions and 4 genes.

1. ACETYLGLUTKIN-RXN:Acetylglutamate kinase, EC 2.7.2.8
   0.1 H+ + 0.9 ATP + 0.1 aATP + ACETYL-GLU → 0.8 ADP + 0.2 aADP + N-ACETYL-GLUTAMYL-P  (plastid)
   Genes: Glyma.06G074900 or Glyma.04G073800

2. N-ACETYLGLUTPREDUCT-RXN:N-acetyl-γ-glutamyl-phosphate reductase, EC 1.2.1.38
   H+ + N-ACETYL-GLUTAMYL-P + NADPH → NADP + Pi + CPD-469  (plastid)
   Genes: Glyma.08G079000 or Glyma.09G127500

3. ACETYLORNTRANSAM-RXN:Acetylornithine aminotransferase, EC 2.6.1.11
   L-Glutamate + CPD-469 → 2-KETOGLUTARATE + N-ALPHA-ACETYLORNITHINE  (plastid)

Subsystem: ornithinebiosynthesis